Pathway: Glycerolipid metabolism - Synechococcus sp. NIES-970
KEGG pathway synn00561
Organism: Synechococcus sp. NIES-970 (Prokaryotes > Bacteria > Cyanobacteriota > Picosynechococcus)
Projected from a reference pathway through KEGG orthologs, so not all of it need apply to this organism.
Only part of this genome's gene assignments is listed here.
Class: Metabolism > Lipid metabolism

## Acylglycerol degradation (module M00098, partly present)
1. Triacylglycerol => 1,2-Diacyl-sn-glycerol. Triacylglycerol + H2O <=> 1,2-Diacyl-sn-glycerol + Fatty acid (R02250, EC 3.1.1.3). Catalysed by triacylglycerol lipase: NIES970_15880.
2. 1,2-Diacyl-sn-glycerol => 1-Acylglycerol. 1,2-Diacyl-sn-glycerol + H2O <=> 1-Acylglycerol + Fatty acid (R02687, EC 3.1.1.3). Catalysed by triacylglycerol lipase: NIES970_15880.
3. 1-Acylglycerol => Glycerol. Reaction R01351.

## Triacylglycerol biosynthesis (module M00089, partly present)
1. sn-Glycerol 3-phosphate => 1-Acyl-sn-glycerol 3-phosphate. Reaction R00851.
2. 1-Acyl-sn-glycerol 3-phosphate => Phosphatidate. Phosphatidate + CoA <=> 1-Acyl-sn-glycerol 3-phosphate + Acyl-CoA (R02241, EC 2.3.1.51). Catalysed by 1-acyl-sn-glycerol-3-phosphate acyltransferase: plsC_2 (NIES970_24670).
3. Phosphatidate => 1,2-Diacyl-sn-glycerol. Reaction R02239.
4. 1,2-Diacyl-sn-glycerol => Triacylglycerol. Triacylglycerol + CoA <=> 1,2-Diacyl-sn-glycerol + Acyl-CoA (R02251, EC 2.3.1.20). Catalysed by diacylglycerol/phytol O-acyltransferase: plsC_1 (NIES970_11370).

## Sulfoquinovosyldiacylglycerol (SQDG) biosynthesis, glucose-1P => SQDG (module M01048, partly present)
1. D-Glucose 1-phosphate => UDP-glucose. Reaction R00289.
2. UDP-glucose => UDP-6-sulfoquinovose. UDP-glucose + Sulfite <=> UDP-6-sulfoquinovose + H2O (R05775, EC 3.13.1.1). Catalysed by UDP-sulfoquinovose synthase: wcaG (NIES970_12080).
3. UDP-6-sulfoquinovose + 1,2-Diacyl-sn-glycerol => Sulfoquinovosyldiacylglycerol. UDP-6-sulfoquinovose + 1,2-Diacyl-sn-glycerol <=> Sulfoquinovosyldiacylglycerol + UDP (R06867). Catalysed by sulfoquinovosyltransferase: rfaG (NIES970_05450).

## Further reactions
- Glycerol => sn-Glycerol 3-phosphate. ATP + Glycerol <=> ADP + sn-Glycerol 3-phosphate (R00847, EC 2.7.1.30). Catalysed by glycerol kinase: glpK (NIES970_25660).
- Acyl phosphate + sn-Glycerol 3-phosphate => 1-Acyl-sn-glycerol 3-phosphate. Acyl phosphate + sn-Glycerol 3-phosphate <=> 1-Acyl-sn-glycerol 3-phosphate + Orthophosphate (R12241, EC 2.3.1.275). Catalysed by acyl phosphate:glycerol-3-phosphate acyltransferase: NIES970_08970.
- 1,2-Diacyl-sn-glycerol => Phosphatidate. ATP + 1,2-Diacyl-sn-glycerol <=> ADP + Phosphatidate (R02240, EC 2.7.1.107). Catalysed by diacylglycerol kinase (ATP): dgk (NIES970_04930).
- 1,2-Diacyl-sn-glycerol => 3-D-Glucosyl-1,2-diacylglycerol. UDP-glucose + 1,2-Diacyl-sn-glycerol <=> UDP + 3-D-Glucosyl-1,2-diacylglycerol (R02689, EC 2.4.1.336). Catalysed by 1,2-diacylglycerol 3-beta-glucosyltransferase: NIES970_13630.
- 3-D-Glucosyl-1,2-diacylglycerol <=> 1,2-Diacyl-3-beta-D-galactosyl-sn-glycerol (R11080, EC 5.1.3.34). Catalysed by monoglucosyldiacylglycerol epimerase: NIES970_26090.
- D-Glycerate => 3-Phospho-D-glycerate. ATP + D-Glycerate <=> ADP + 3-Phospho-D-glycerate (R01514, EC 2.7.1.31). Catalysed by D-glycerate 3-kinase: NIES970_26580.
- Acyl-[acyl-carrier protein] => Acyl phosphate. Acyl-[acyl-carrier protein] + Orthophosphate <=> Acyl phosphate + Acyl-carrier protein (R12240, EC 2.3.1.274). Catalysed by phosphate acyltransferase: plsX (NIES970_10370).
